One subsystem of SRR9206390.asm1 (Gibbons-Lab/2021_microbiome_course_data), a genome-scale metabolic model of an organism or community that the file does not name: 10 reactions and 6 genes.
The model file names no subsystems; reactions are grouped by the subsystem or pathway that their identifiers have in BiGG, VMH, KEGG or MetaCyc, so a group may be only a fragment of its pathway.

1. L-arginine transport via ABC system, EC 3.6.3.21
   L-Arginine [extracellular space] + ATP [cytosol] + H2O [cytosol] → ADP [cytosol] + L-Arginine [cytosol] + H+ [cytosol] + Phosphate [cytosol]
   Genes: k141_30_8 or k141_36_252 or k141_36_348 or k141_48_65

2. L-asparagine transport via ABC system
   L-Asparagine [extracellular space] + ATP [cytosol] + H2O [cytosol] → ADP [cytosol] + L-Asparagine [cytosol] + H+ [cytosol] + Phosphate [cytosol]
   Genes: k141_30_8 or k141_36_252 or k141_48_65

3. Glycine transport via ABC system
   ATP [cytosol] + Glycine [extracellular space] + H2O [cytosol] → ADP [cytosol] + Glycine [cytosol] + H+ [cytosol] + Phosphate [cytosol]
   Genes: k141_30_8 or k141_36_252 or k141_48_65

4. L-lysine transport via ABC system, EC 3.6.3.21
   ATP [cytosol] + H2O [cytosol] + L-Lysine [extracellular space] → ADP [cytosol] + H+ [cytosol] + L-Lysine [cytosol] + Phosphate [cytosol]
   Genes: k141_30_8 or k141_36_252 or k141_48_65

5. NAabc
   ATP [cytosol] + H2O [cytosol] + Sodium [extracellular space] → ADP [cytosol] + H+ [cytosol] + Sodium [cytosol] + Phosphate [cytosol]
   Genes: k141_50_101

6. PHEabc
   ATP [cytosol] + H2O [cytosol] + L-Phenylalanine [extracellular space] → ADP [cytosol] + H+ [cytosol] + L-Phenylalanine [cytosol] + Phosphate [cytosol]
   Genes: k141_30_8 or k141_36_252 or k141_48_65

7. L-serine transport via ABC system
   ATP [cytosol] + H2O [cytosol] + L-Serine [extracellular space] → ADP [cytosol] + H+ [cytosol] + Phosphate [cytosol] + L-Serine [cytosol]
   Genes: k141_30_8 or k141_36_252 or k141_48_65

8. L-threonine transport via ABC system
   ATP [cytosol] + H2O [cytosol] + L-Threonine [extracellular space] → ADP [cytosol] + H+ [cytosol] + Phosphate [cytosol] + L-Threonine [cytosol]
   Genes: k141_30_10 or k141_30_8 or k141_36_252 or k141_48_65

9. TRPabc
   ATP [cytosol] + H2O [cytosol] + L-Tryptophan [extracellular space] → ADP [cytosol] + H+ [cytosol] + Phosphate [cytosol] + L-Tryptophan [cytosol]
   Genes: k141_30_8 or k141_36_252 or k141_48_65

10. TYRabc
   ATP [cytosol] + H2O [cytosol] + L-Tyrosine [extracellular space] → ADP [cytosol] + H+ [cytosol] + Phosphate [cytosol] + L-Tyrosine [cytosol]
   Genes: k141_30_8 or k141_36_252 or k141_48_65

Subsystem: ATP-driven transport